Peptide metabolism in Succinivibrio dextrinosolvens H5
Subsystem of AGORA 1.03 Succinivibrio dextrinosolvens H5, a genome-scale metabolic model of Succinivibrio dextrinosolvens H5. It holds 18 reactions and 4 genes.

reaction | equation | compartment | EC | gene rule | PMID
ALAASP1c: Hydrolysis of L-alanyl-L-aspartate | L-alanyl-L-aspartate + Water <-> L-alanine + L-aspartate(1-) | cytosol | - | g.244674.CDS.92 or g.244674.CDS.337 or g.244674.CDS.1286 or g.244674.CDS.1205 | -
ALAGLN1c: Hydrolysis of L-alanyl-L-glutamine | L-alanyl-L-glutamine + Water <-> L-alanine + L-glutamine | cytosol | - | g.244674.CDS.92 or g.244674.CDS.337 or g.244674.CDS.1286 or g.244674.CDS.1205 | -
ALAGLU1c: Hydrolysis of L-alanyl-L-glutamate | L-alanyl-L-glutamate + Water <-> L-alanine + L-glutamate(1-) | cytosol | - | g.244674.CDS.92 or g.244674.CDS.337 or g.244674.CDS.1286 or g.244674.CDS.1205 | -
ALAGLY1c: Hydrolysis of L-alanylglycine | L-alanylglycine + Water <-> L-alanine + Glycine | cytosol | - | g.244674.CDS.92 or g.244674.CDS.337 or g.244674.CDS.1286 or g.244674.CDS.1205 | -
ALAHIS1c: Hydrolysis of L-alanyl-L-histidine | L-alanyl-L-histidine + Water <-> L-alanine + L-histidine | cytosol | - | g.244674.CDS.92 or g.244674.CDS.337 or g.244674.CDS.1286 or g.244674.CDS.1205 | -
ALALEU1c: Hydrolysis of L-alanyl-L-leucine | L-alanyl-L-leucine + Water <-> L-alanine + L-leucine | cytosol | - | g.244674.CDS.92 or g.244674.CDS.337 or g.244674.CDS.1286 or g.244674.CDS.1205 | -
ALATHR1c: Hydrolysis of L-alanyl-L-threonine | L-alanyl-L-threonine + Water <-> L-alanine + L-threonine | cytosol | - | g.244674.CDS.92 or g.244674.CDS.337 or g.244674.CDS.1286 or g.244674.CDS.1205 | -
METALA1c: Hydrolysis of L-methionyl-L-alanine | Water + L-methionyl-L-alanine <-> L-alanine + L-methionine | cytosol | - | g.244674.CDS.92 or g.244674.CDS.337 or g.244674.CDS.1286 or g.244674.CDS.1205 | -
GLYMET1c: Hydrolysis of Glycyl-L-methionine | Glycyl-L-methionine + Water <-> Glycine + L-methionine | cytosol | - | g.244674.CDS.92 or g.244674.CDS.337 or g.244674.CDS.1286 or g.244674.CDS.1205 | -
GLYASN1c: Hydrolysis of Glycyl-L-asparagine | Glycyl-L-asparagine + Water <-> L-asparagine + Glycine | cytosol | - | g.244674.CDS.92 or g.244674.CDS.337 or g.244674.CDS.1286 or g.244674.CDS.1205 | -
GLYASP1c: Hydrolysis of Glycyl-L-aspartate | Glycyl-L-aspartate + Water <-> L-aspartate(1-) + Glycine | cytosol | - | g.244674.CDS.92 or g.244674.CDS.337 or g.244674.CDS.1286 or g.244674.CDS.1205 | -
GLYGLN1c: Hydrolysis of Glycyl-L-glutamine | Glycyl-L-glutamine + Water <-> L-glutamine + Glycine | cytosol | - | g.244674.CDS.92 or g.244674.CDS.337 or g.244674.CDS.1286 or g.244674.CDS.1205 | -
GLYGLU1c: Hydrolysis of Glycyl-L-glutamate | Glycyl-L-glutamate + Water <-> L-glutamate(1-) + Glycine | cytosol | - | g.244674.CDS.92 or g.244674.CDS.337 or g.244674.CDS.1286 or g.244674.CDS.1205 | -
GLYLEUHYDROc: Hydrolysis of Glycylleucine | Glycylleucine + Water <-> Glycine + L-leucine | cytosol | 3.4.11.2 | g.244674.CDS.92 or g.244674.CDS.337 or g.244674.CDS.1286 or g.244674.CDS.1205 | -
GLYPHEHYc: Hydrolysis of Glycylphenylalanine | Glycylphenylalanine + Water <-> Glycine + L-phenylalanine | cytosol | 3.4.11.2, 3.4.13 | g.244674.CDS.92 or g.244674.CDS.337 or g.244674.CDS.1286 or g.244674.CDS.1205 | -
GLYPROPRO1c: Hydrolysis of Prolylglycine | Glycylproline + Water <-> Glycine + L-proline | cytosol | 3.4.13.18 | g.244674.CDS.92 or g.244674.CDS.337 or g.244674.CDS.1286 or g.244674.CDS.1205 | -
GLYTYR1c: Hydrolysis of Glycyl-L-tyrosine | Glycyl-L-tyrosine + Water <-> Glycine + L-tyrosine | cytosol | - | g.244674.CDS.92 or g.244674.CDS.337 or g.244674.CDS.1286 or g.244674.CDS.1205 | -
AMPTASEGC: Gly-Cys aminopeptidase | Gly-Cys + Water -> L-cysteine + Glycine | cytosol | - | g.244674.CDS.92 or g.244674.CDS.337 or g.244674.CDS.1286 or g.244674.CDS.1205 | -

Genes: g.244674.CDS.92, g.244674.CDS.337, g.244674.CDS.1286, g.244674.CDS.1205